AGORA2 Clostridium perfringens str 13: Pyruvate metabolism
Organism: Clostridium perfringens str 13
28 reactions and 41 genes.

reaction | equation | compartment | EC | gene rule | PMID
aldehyde dehydrogenase (aminoacetaldehyde, nad[c]) | Aminoacetaldehyde + H2O + NAD+ <-> Glycine + 2 H+ + NADH | cytosol | 1.2.1.3 | CPE_RS11980 or WP_011010869.1 | -
(R)-Acetoin racemase | (R)-Acetoin <-> (S)-Acetoin | cytosol | - | CPE_RS08935 or rpe [WP_003471640.1] | -
alcohol dehydrogenase (glycerol) | D-Glyceraldehyde + H+ + NADH <-> Glycerol + NAD+ | cytosol | 1.1.1.1 | WP_011009819.1 or CPE_RS02640 or CPE_RS13200 or WP_011010104.1 or WP_003474541.1 | -
alcohol dehydrogenase (butanol) | butanol + NAD+ <-> Butanal + H+ + NADH | cytosol | 1.1.1.- | CPE_RS04670 and unknown gene | -
alcohol dehydrogenase Propanal | H+ + NADH + Propanal <-> NAD+ + 1-Propanol | cytosol | - | CPE_RS05050 | -
S lactate acetaldehyde lyase formate forming | L-lactate -> Acetaldehyde + Formate | cytosol | - | CPE_RS10525 | -
acetaldehyde dehydrogenase (acetylating) | Acetaldehyde + CoA + NAD+ -> Acetyl-CoA + H+ + NADH | cytosol | - | WP_011010107.1 or (CPE_RS13200 or CPE_RS04885) | -
Acetyl-CoA:carbon-dioxide ligase (ADP-forming) | Acetyl-CoA + Carboxybiotin-carboxyl-carrier protein -> Holocarboxylase (biotin covalent bound to Lys residue of apoC) + Malonyl-CoA | cytosol | 6.4.1.2 | CPE_RS05725 and unknown gene | -
Pyruvate-flavodoxin oxidoreductase (EC 1.2.7.-) | Acetyl-CoA + CO2 + Reduced ferredoxin <-> CoA + Oxidized ferredoxin + H+ + Pyruvate | cytosol | 1.2.7.1 | CPE_RS10570 | -
2-Hydroxyethylenedicarboxylate carboxy-lyase (pyruvate-forming) | CO2 + Pyruvate <-> enol-Oxaloacetate + H+ | cytosol | - | WP_011010163.1 or WP_011009753.1 | -
2-Hydroxyethylenedicarboxylate hydro-lyase | enol-Oxaloacetate <-> Acetylenedicarboxylate + H2O | cytosol | - | WP_011010195.1 | -
acetylenedicarboxylate carboxy-lyase (pyruvate-forming) | Acetylenedicarboxylate + H2O + H+ <-> CO2 + Pyruvate | cytosol | - | WP_011010195.1 | -
D-Lactate Dehydrogenase | D-lactate + NAD+ <-> H+ + NADH + Pyruvate | cytosol | 1.1.1.28 | CPE_RS03045 or CPE_RS03045 | -
pyruvate formate lyase | CoA + Pyruvate -> Acetyl-CoA + Formate | cytosol | 2.3.1.54 | CPE_RS06095 or CPE_RS06100 | -
phosphotransacetylase | Acetyl-CoA + phosphate <-> Acetyl phosphate + CoA | cytosol | 2.3.1.8 | pta [WP_003458455.1] or CPE_RS08880 | -
acetate kinase | Acetate + ATP <-> Acetyl phosphate + ADP | cytosol | 2.7.2.1 | WP_004458052.1 or WP_003475280.1 or CPE_RS08875 or CPE_RS01450 | -
acylphosphatase (2) | Acetyl phosphate + H2O -> Acetate + H+ + phosphate | cytosol | 3.6.1.7 | CPE_RS10130 | -
Pyrophosphate:acetate phosphotransferase | Acetate + Diphosphate -> Acetyl phosphate + phosphate | cytosol | - | WP_003462795.1 or CPE_RS01200 | -
L-Lactate dehydrogenase, irreversible | 2 Ferricytochrome c + L-lactate -> 2 Ferrocytochrome C + 2 H+ + Pyruvate | cytosol | - | CPE_RS00890 or I6G60_RS00970 [WP_003448546.1] | -
L-Lactate dehydrogenase (ubiquinone) | L-lactate + Ubiquinone-8 -> Pyruvate + Ubiquinol-8 | cytosol | 1.1.2.3 | I6G60_RS00970 [WP_003448546.1] or CPE_RS00890 | -
L-Lactate dehydrogenase (menaquinone) | L-lactate + Menaquinone 8 -> Menaquinol 8 + Pyruvate | cytosol | 1.1.2.3 | I6G60_RS00970 [WP_003448546.1] or CPE_RS00890 | -
Malic Enzyme (NADP) | L-malate + NADP+ -> CO2 + NADPH + Pyruvate | cytosol | 1.1.1.40 | CPE_RS06085 | -
Methylglyoxal Synthase | Dihydroxyacetone phosphate -> methylglyoxal + phosphate | cytosol | 4.2.3.3 | WP_003448652.1 or CPE_RS05390 | -
Lactoylglutathione Lyase | Reduced glutathione + methylglyoxal -> (R)-S-lactoylglutathionate(1-) | cytosol | 4.4.1.5 | WP_011009817.1 or CPE_RS02630 | -
Hydroxyacylglutathione Hydrolase | H2O + (R)-S-lactoylglutathionate(1-) -> Reduced glutathione + H+ + D-lactate | cytosol | 3.1.2.6 | CPE_RS09940 | -
D-Lactate dehydrogenase irreversible | 2 Ferricytochrome c + D-lactate -> 2 Ferrocytochrome C + 2 H+ + Pyruvate | cytosol | 1.1.2.4, 1.1.2.5 | CPE_RS03045 | -
D-lactate dehydrogenase | D-lactate + Ubiquinone-8 -> Pyruvate + Ubiquinol-8 | cytosol | 1.1.2.4 | CPE_RS03045 | -
phosphoenolpyruvate carboxylase | CO2 + H2O + Phosphoenolpyruvate -> H+ + Oxaloacetate + phosphate | cytosol | 4.1.1.31 | ppcA [WP_011010232.1] or CPE_RS05810 | -